2-Oxocarboxylic acid metabolism - Tolypothrix sp. PCC 7910
KEGG pathway toq01210
Organism: Tolypothrix sp. PCC 7910 (Prokaryotes > Bacteria > Cyanobacteriota > Tolypothrix)
Derived from the reference map by orthology, which does not show that the pathway is active here.
Class: Pathway map

2-Oxocarboxylic acids, also called 2-oxo acids and alpha-keto acids, are the most elementary set of metabolites that includes pyruvate (2-oxopropanoate), 2-oxobutanoate, oxaloacetate (2-oxosuccinate) and 2-oxoglutarate. This diagram illustrates the architecture of chain extension and modification reaction modules for 2-oxocarboxylic acids. The chain extension module RM001 is a tricarboxylic pathway where acetyl-CoA derived carbon is used to extend the chain length by one. The chain modification modules RM002 (including RM032) and RM033, together with a reductive amination step (RC00006 or RC00036), generate basic and branched-chain amino acids, respectively. The modification module RM030 is used in the biosynthesis of glucosinolates, a class of plant secondary metabolites, for conversion to oxime followed by addition of thio-glucose moiety. Furthermore, the chain extension from 2-oxoadipate to 2-oxosuberate is followed by coenzyme B biosynthesis in methonogenic archaea.

Citrate cycle, first carbon oxidation, oxaloacetate => 2-oxoglutarate (module M00010, complete in this genome):
1) Oxaloacetate + Acetyl-CoA => Citrate. Citrate + CoA <=> Acetyl-CoA + H2O + Oxaloacetate (R00351, EC 2.3.3.1, 2.3.3.5). Catalysed by citrate synthase: HCG51_10030.
2) Citrate => Isocitrate. Citrate <=> cis-Aconitate + H2O (R01325, EC 4.2.1.3). Catalysed by aconitate hydratase 2 / 2-methylisocitrate dehydratase: acnB (HCG51_30755). Then: Isocitrate <=> cis-Aconitate + H2O (R01900, EC 4.2.1.3). Catalysed by aconitate hydratase 2 / 2-methylisocitrate dehydratase: acnB. Alternatively: Citrate <=> Isocitrate (R01324, EC 4.2.1.3). Catalysed by aconitate hydratase 2 / 2-methylisocitrate dehydratase: acnB.
3) Isocitrate => 2-Oxoglutarate. Isocitrate + NADP+ <=> Oxalosuccinate + NADPH + H+ (R01899, EC 1.1.1.42). Catalysed by isocitrate dehydrogenase: HCG51_20135. Then: Oxalosuccinate <=> 2-Oxoglutarate + CO2 (R00268, EC 1.1.1.42). Catalysed by isocitrate dehydrogenase: HCG51_20135. Alternatively: Isocitrate + NADP+ <=> 2-Oxoglutarate + CO2 + NADPH + H+ (R00267, EC 1.1.1.42). Catalysed by isocitrate dehydrogenase: HCG51_20135.

Ornithine biosynthesis, glutamate => ornithine (module M00028, complete in this genome):
1) L-Glutamate => N-Acetyl-L-glutamate. Acetyl-CoA + L-Glutamate <=> CoA + N-Acetyl-L-glutamate (R00259, EC 2.3.1.1). Catalysed by amino-acid N-acetyltransferase: HCG51_06440; glutamate N-acetyltransferase / amino-acid N-acetyltransferase: argJ (HCG51_03770), argJ (HCG51_09295).
2) N-Acetyl-L-glutamate => N-Acetyl-L-glutamate 5-phosphate. ATP + N-Acetyl-L-glutamate <=> ADP + N-Acetyl-L-glutamate 5-phosphate (R02649, EC 2.7.2.8). Catalysed by acetylglutamate kinase: argB (HCG51_22165).
3) N-Acetyl-L-glutamate 5-phosphate => N-Acetyl-L-glutamate 5-semialdehyde. N-Acetyl-L-glutamate 5-semialdehyde + Orthophosphate + NADP+ <=> N-Acetyl-L-glutamate 5-phosphate + NADPH + H+ (R03443, EC 1.2.1.38). Catalysed by N-acetyl-gamma-glutamyl-phosphate reductase: HCG51_23915.
4) N-Acetyl-L-glutamate 5-semialdehyde => N-Acetylornithine. N-Acetylornithine + 2-Oxoglutarate <=> N-Acetyl-L-glutamate 5-semialdehyde + L-Glutamate (R02283, EC 2.6.1.11). Catalysed by acetylornithine/N-succinyldiaminopimelate aminotransferase: HCG51_16225.
5) N-Acetylornithine => L-Ornithine. N-Acetylornithine + L-Glutamate <=> L-Ornithine + N-Acetyl-L-glutamate (R02282, EC 2.3.1.35). Catalysed by glutamate N-acetyltransferase / amino-acid N-acetyltransferase: argJ.

Leucine biosynthesis, 2-oxoisovalerate => 2-oxoisocaproate (module M00432, complete in this genome):
1) 3-Methyl-2-oxobutanoic acid + Acetyl-CoA => alpha-Isopropylmalate. alpha-Isopropylmalate + CoA <=> Acetyl-CoA + 3-Methyl-2-oxobutanoic acid + H2O (R01213, EC 2.3.3.13). Catalysed by 2-isopropylmalate synthase: HCG51_07800, cimA (HCG51_26115).
2) alpha-Isopropylmalate => (2R,3S)-3-Isopropylmalate. alpha-Isopropylmalate <=> 2-Isopropylmaleate + H2O (R03968, EC 4.2.1.33). Catalysed by 3-isopropylmalate/(R)-2-methylmalate dehydratase large subunit: leuC (HCG51_06900); 3-isopropylmalate/(R)-2-methylmalate dehydratase small subunit: leuD (HCG51_06895). Then: (2R,3S)-3-Isopropylmalate <=> 2-Isopropylmaleate + H2O (R04001, EC 4.2.1.33). Catalysed by 3-isopropylmalate/(R)-2-methylmalate dehydratase large subunit: leuC; 3-isopropylmalate/(R)-2-methylmalate dehydratase small subunit: leuD.
3) (2R,3S)-3-Isopropylmalate => 4-Methyl-2-oxopentanoate. (2R,3S)-3-Isopropylmalate + NAD+ <=> (2S)-2-Isopropyl-3-oxosuccinate + NADH + H+ (R04426, EC 1.1.1.85). Catalysed by 3-isopropylmalate dehydrogenase: leuB (HCG51_02480). Then: 4-Methyl-2-oxopentanoate + CO2 <=> (2S)-2-Isopropyl-3-oxosuccinate (R01652). Non-enzymatic.

Pyruvate oxidation, pyruvate => acetyl-CoA (module M00307, complete in this genome):
1) Pyruvate + Thiamin diphosphate => 2-(alpha-Hydroxyethyl)thiamine diphosphate. Pyruvate + Thiamin diphosphate <=> 2-(alpha-Hydroxyethyl)thiamine diphosphate + CO2 (R00014, EC 1.2.4.1, 2.2.1.6). Catalysed by pyruvate dehydrogenase E1 component subunit alpha: pdhA (HCG51_07140); pyruvate dehydrogenase E1 component subunit beta: HCG51_12080; acetolactate synthase I/II/III large subunit: HCG51_08445, ilvB (HCG51_24440); acetolactate synthase I/III small subunit: ilvN (HCG51_11630).
2) 2-(alpha-Hydroxyethyl)thiamine diphosphate + Enzyme N6-(lipoyl)lysine <=> [Dihydrolipoyllysine-residue acetyltransferase] S-acetyldihydrolipoyllysine + Thiamin diphosphate (R03270, EC 1.2.4.1). Catalysed by pyruvate dehydrogenase E1 component subunit alpha: pdhA; pyruvate dehydrogenase E1 component subunit beta: HCG51_12080.
3) [Dihydrolipoyllysine-residue acetyltransferase] S-acetyldihydrolipoyllysine => Acetyl-CoA + Enzyme N6-(dihydrolipoyl)lysine. Acetyl-CoA + Enzyme N6-(dihydrolipoyl)lysine <=> CoA + [Dihydrolipoyllysine-residue acetyltransferase] S-acetyldihydrolipoyllysine (R02569, EC 2.3.1.12). Catalysed by pyruvate dehydrogenase E2 component (dihydrolipoyllysine-residue acetyltransferase): HCG51_25465.
* Alternative to steps 1-3: Pyruvate => Acetyl-CoA. Pyruvate + CoA + NAD+ <=> Acetyl-CoA + CO2 + NADH + H+ (R00209, EC 1.2.1.104). Catalysed by pyruvate dehydrogenase E1 component subunit alpha: pdhA; pyruvate dehydrogenase E1 component subunit beta: HCG51_12080; dihydrolipoyl dehydrogenase: lpdA (HCG51_16135); pyruvate dehydrogenase E2 component (dihydrolipoyllysine-residue acetyltransferase): HCG51_25465. Alternatively: 2 Reduced ferredoxin + Acetyl-CoA + CO2 + 2 H+ <=> 2 Oxidized ferredoxin + Pyruvate + CoA (R01196, EC 1.2.7.1). Catalysed by pyruvate-ferredoxin/flavodoxin oxidoreductase: nifJ (HCG51_01360), nifJ (HCG51_15960). Alternatively: Pyruvate + CoA + Oxidized flavodoxin <=> Acetyl-CoA + CO2 + Reduced flavodoxin (R10866, EC 1.2.8.1). Catalysed by pyruvate-ferredoxin/flavodoxin oxidoreductase: nifJ.
4) Enzyme N6-(dihydrolipoyl)lysine => Enzyme N6-(lipoyl)lysine. Enzyme N6-(dihydrolipoyl)lysine + NAD+ <=> Enzyme N6-(lipoyl)lysine + NADH + H+ (R07618, EC 1.8.1.4). Catalysed by dihydrolipoyl dehydrogenase: lpdA.

Valine/isoleucine biosynthesis, pyruvate => valine / 2-oxobutanoate => isoleucine (module M00019, partly present):
1) Pyruvate => (S)-2-Acetolactate. (S)-2-Acetolactate + CO2 <=> 2 Pyruvate (R00226, EC 2.2.1.6). Catalysed by acetolactate synthase I/II/III large subunit: HCG51_08445, ilvB; acetolactate synthase I/III small subunit: ilvN.
2) (S)-2-Acetolactate <=> 3-Hydroxy-3-methyl-2-oxobutanoic acid (R05071, EC 1.1.1.86). Catalysed by ketol-acid reductoisomerase: ilvC (HCG51_00635).
3) 3-Hydroxy-3-methyl-2-oxobutanoic acid => (R)-2,3-Dihydroxy-3-methylbutanoate. (R)-2,3-Dihydroxy-3-methylbutanoate + NADP+ <=> 3-Hydroxy-3-methyl-2-oxobutanoic acid + NADPH + H+ (R04440, EC 1.1.1.86). Catalysed by ketol-acid reductoisomerase: ilvC.
* Alternative to steps 2-3: (S)-2-Acetolactate => (R)-2,3-Dihydroxy-3-methylbutanoate. (R)-2,3-Dihydroxy-3-methylbutanoate + NADP+ <=> (S)-2-Acetolactate + NADPH + H+ (R04439, EC 1.1.1.86). Catalysed by ketol-acid reductoisomerase: ilvC.
4) (R)-2,3-Dihydroxy-3-methylbutanoate => 3-Methyl-2-oxobutanoic acid. (R)-2,3-Dihydroxy-3-methylbutanoate <=> 3-Methyl-2-oxobutanoic acid + H2O (R04441, EC 4.2.1.9). Catalysed by dihydroxy-acid dehydratase: ilvD (HCG51_09930), ilvD (HCG51_20470).
5) 3-Methyl-2-oxobutanoic acid <=> L-Valine. Reaction R01214. No gene is listed for this step.
6) New starting compound: 2-Oxobutanoate => (S)-2-Aceto-2-hydroxybutanoate. Pyruvate + 2-Oxobutanoate <=> (S)-2-Aceto-2-hydroxybutanoate + CO2 (R08648, EC 2.2.1.6). Catalysed by acetolactate synthase I/II/III large subunit: HCG51_08445, ilvB; acetolactate synthase I/III small subunit: ilvN.
7) (S)-2-Aceto-2-hydroxybutanoate <=> (R)-3-Hydroxy-3-methyl-2-oxopentanoate (R05069, EC 1.1.1.86). Catalysed by ketol-acid reductoisomerase: ilvC.
8) (R)-3-Hydroxy-3-methyl-2-oxopentanoate => (R)-2,3-Dihydroxy-3-methylpentanoate. (R)-2,3-Dihydroxy-3-methylpentanoate + NADP+ <=> (R)-3-Hydroxy-3-methyl-2-oxopentanoate + NADPH + H+ (R05068, EC 1.1.1.86). Catalysed by ketol-acid reductoisomerase: ilvC.
9) (R)-2,3-Dihydroxy-3-methylpentanoate => (S)-3-Methyl-2-oxopentanoic acid. (R)-2,3-Dihydroxy-3-methylpentanoate <=> (S)-3-Methyl-2-oxopentanoic acid + H2O (R05070, EC 4.2.1.9). Catalysed by dihydroxy-acid dehydratase: ilvD.
10) (S)-3-Methyl-2-oxopentanoic acid <=> L-Isoleucine. Reaction R02199. No gene is listed for this step.

Isoleucine biosynthesis, pyruvate => 2-oxobutanoate (module M00535, partly present):
1) Pyruvate => (R)-2-Methylmalate. Reaction R07399. No gene is listed for this step.
2) (R)-2-Methylmalate => 2-Methylmaleate. (R)-2-Methylmalate <=> 2-Methylmaleate + H2O (R03896, EC 4.2.1.35). Catalysed by 3-isopropylmalate/(R)-2-methylmalate dehydratase large subunit: leuC; 3-isopropylmalate/(R)-2-methylmalate dehydratase small subunit: leuD.
3) 2-Methylmaleate => D-erythro-3-Methylmalate. 2-Methylmaleate + H2O <=> D-erythro-3-Methylmalate (R03898, EC 4.2.1.35). Catalysed by 3-isopropylmalate/(R)-2-methylmalate dehydratase large subunit: leuC; 3-isopropylmalate/(R)-2-methylmalate dehydratase small subunit: leuD.
4) D-erythro-3-Methylmalate => 2-Oxobutanoate. 2-Oxobutanoate + CO2 + NADH + H+ <=> D-erythro-3-Methylmalate + NAD+ (R00994, EC 1.1.1.85). Catalysed by 3-isopropylmalate dehydrogenase: leuB.

Further reactions:
* L-Aspartate => 4-Phospho-L-aspartate. ATP + L-Aspartate <=> ADP + 4-Phospho-L-aspartate (R00480, EC 2.7.2.4). Catalysed by aspartate kinase: HCG51_31690.
* 4-Phospho-L-aspartate => L-Aspartate 4-semialdehyde. L-Aspartate 4-semialdehyde + Orthophosphate + NADP+ <=> 4-Phospho-L-aspartate + NADPH + H+ (R02291, EC 1.2.1.11). Catalysed by aspartate-semialdehyde dehydrogenase: HCG51_09105.
* Links 2-Oxoglutarate + L-Phenylalanine and L-Glutamate + Phenylpyruvate. L-Phenylalanine + 2-Oxoglutarate <=> Phenylpyruvate + L-Glutamate (R00694, EC 2.6.1.1). Catalysed by aspartate aminotransferase: HCG51_28050.
* Links 2-Oxoglutarate + L-Tyrosine and L-Glutamate + 3-(4-Hydroxyphenyl)pyruvate. L-Tyrosine + 2-Oxoglutarate <=> 3-(4-Hydroxyphenyl)pyruvate + L-Glutamate (R00734, EC 2.6.1.1). Catalysed by aspartate aminotransferase: HCG51_28050.
* 2-Oxoglutarate => Succinyl-CoA. 2-Oxoglutarate + CoA + NAD+ <=> Succinyl-CoA + CO2 + NADH + H+ (R08549, EC 1.2.1.105). Catalysed by dihydrolipoyl dehydrogenase: lpdA.
* 2-Oxoadipate => Glutaryl-CoA. 2-Oxoadipate + CoA + NAD+ <=> Glutaryl-CoA + CO2 + NADH + H+ (R01933, EC 1.2.1.-). Catalysed by dihydrolipoyl dehydrogenase: lpdA.
* 3-Methyl-2-oxobutanoic acid => 2-Methylpropanoyl-CoA. 3-Methyl-2-oxobutanoic acid + CoA + NAD+ <=> 2-Methylpropanoyl-CoA + CO2 + NADH + H+ (R01210, EC 1.2.1.25). Catalysed by dihydrolipoyl dehydrogenase: lpdA.
* (S)-3-Methyl-2-oxopentanoic acid => (S)-2-Methylbutanoyl-CoA. (S)-3-Methyl-2-oxopentanoic acid + CoA + NAD+ <=> (S)-2-Methylbutanoyl-CoA + CO2 + NADH + H+ (R03171, EC 1.2.1.25). Catalysed by dihydrolipoyl dehydrogenase: lpdA.
* Oxaloacetate <=> L-Aspartate. L-Aspartate + 2-Oxoglutarate <=> Oxaloacetate + L-Glutamate (R00355, EC 2.6.1.1). Catalysed by aspartate aminotransferase: HCG51_28050.
* alpha-Isopropylmalate => (2R,3S)-3-Isopropylmalate. (2R,3S)-3-Isopropylmalate <=> alpha-Isopropylmalate (R10170, EC 4.2.1.33). Catalysed by 3-isopropylmalate/(R)-2-methylmalate dehydratase large subunit: leuC; 3-isopropylmalate/(R)-2-methylmalate dehydratase small subunit: leuD.
* (2R,3S)-3-Isopropylmalate => 4-Methyl-2-oxopentanoate. (2R,3S)-3-Isopropylmalate + NAD+ <=> 4-Methyl-2-oxopentanoate + CO2 + NADH + H+ (R10052, EC 1.1.1.85). Catalysed by 3-isopropylmalate dehydrogenase: leuB.
* 4-Methyl-2-oxopentanoate => 3-Methylbutanoyl-CoA. 4-Methyl-2-oxopentanoate + CoA + NAD+ <=> 3-Methylbutanoyl-CoA + CO2 + NADH + H+ (R01651, EC 1.2.1.25). Catalysed by dihydrolipoyl dehydrogenase: lpdA.
* L-Alanine <=> Pyruvate. L-Alanine + Glyoxylate <=> Pyruvate + Glycine (R00369, EC 2.6.1.44). Catalysed by alanine-glyoxylate transaminase / serine-glyoxylate transaminase / serine-pyruvate transaminase: HCG51_27560.
* 2-(2'-Methylthio)ethylmalic acid <=> 3-(2'-Methylthio)ethylmalic acid (R08620, EC 4.2.1.170). Catalysed by 3-isopropylmalate/(R)-2-methylmalate dehydratase large subunit: leuC.
* 2-(3'-Methylthio)propylmalic acid <=> 3-(3'-Methylthio)propylmalic acid (R08624, EC 4.2.1.170). Catalysed by 3-isopropylmalate/(R)-2-methylmalate dehydratase large subunit: leuC.
* 2-(4'-Methylthio)butylmalic acid <=> 3-(4'-Methylthio)butylmalic acid (R08628, EC 4.2.1.170). Catalysed by 3-isopropylmalate/(R)-2-methylmalate dehydratase large subunit: leuC.
* 2-(5'-Methylthio)pentylmalic acid <=> 3-(5'-Methylthio)pentylmalic acid (R08634, EC 4.2.1.170). Catalysed by 3-isopropylmalate/(R)-2-methylmalate dehydratase large subunit: leuC.
* 2-(6'-Methylthio)hexylmalic acid <=> 3-(6'-Methylthio)hexylmalic acid (R08641, EC 4.2.1.170). Catalysed by 3-isopropylmalate/(R)-2-methylmalate dehydratase large subunit: leuC.
* 2-(7'-Methylthio)heptylmalic acid <=> 3-(7'-Methylthio)heptylmalic acid (R08645, EC 4.2.1.170). Catalysed by 3-isopropylmalate/(R)-2-methylmalate dehydratase large subunit: leuC.

Modules complete in this genome:
* Ornithine biosynthesis, glutamate => ornithine (M00028)
* Citrate cycle, first carbon oxidation, oxaloacetate => 2-oxoglutarate (M00010)
* Leucine biosynthesis, 2-oxoisovalerate => 2-oxoisocaproate (M00432)
* Pyruvate oxidation, pyruvate => acetyl-CoA (M00307)
